Pathway: Quorum sensing - Neisseria meningitidis WUE 2594 (serogroup A)
KEGG pathway nmw02024
Organism: Neisseria meningitidis WUE 2594 (serogroup A) (Prokaryotes > Bacteria > Betaproteobacteria > Neisseria)
The steps and any description are KEGG's general ones. This genome's genes are matched to them by orthology.
Class: Cellular Processes > Cellular community - prokaryotes

Interactions and regulation (reference wiring, genes placed by orthology):
  Key: -> activation, -| inhibition, => induced expression, =| repressed expression, --- binding, -+- dissociation, ..> indirect effect, -/- lost interaction, ... state change.
  luxS is linked to R-THMF (relation type not given)

Genes:
  luxS (NMAA_0173): S-ribosylhomocysteine lyase (autoinducer-2 production protein LuxS; AI-2 synthesis protein) [K07173; EC 4.4.1.21]
  hfq (NMAA_0582): Hfq protein [K03666]
  trpE (NMAA_0817): anthranilate synthase component I [K01657; EC 4.1.3.27]
  trpG (NMAA_0763): anthranilate synthase component II (glutamine amido-transferase) [K01658; EC 4.1.3.27]
  aroG (NMAA_1680): phospho-2-dehydro-3-deoxyheptonate aldolase, Phe-sensitive (phospho-2-keto-3-deoxyheptonate aldolase; DAHP synthetase; 3-deoxy-D-arabino-heptulosonate 7-phosphate synthase) [K01626; EC 2.5.1.54]
  fadD2 (NMAA_1008): long-chain-fatty-acid-CoA ligase (long-chain acyl-CoA synthetase) [K01897; EC 6.2.1.3]
  fadD1 (NMAA_1236): long-chain-fatty-acid-CoA-ligase (long-chain acyl-CoA synthetase) [K01897; EC 6.2.1.3]
  NMAA_0999: putative cation uptake HTH-type transcriptional regulator [K09823]
  ribA (NMAA_0967): GTP cyclohydrolase II [K01497; EC 3.5.4.25]
  ribD (NMAA_0326): riboflavin biosynthesis protein RibD [includes: diaminohydroxyphosphoribosylaminopyrimidine deaminase (riboflavin-specific deaminase) and 5-amino-6-(5-phosphoribosylamino)uracil reductase (HTP reductase) [K11752; EC 3.5.4.26, 1.1.1.193]
  mtrE (NMAA_1425): outer-membrane lipoprotein MtrE [K18139]
  oxaA (NMAA_0249): inner-membrane protein OxaA [K03217]
  secE (NMAA_1856): preprotein translocase SecE subunit [K03073]
  secG (NMAA_0264): preprotein translocase SecG subunit [K03075]
  secY (NMAA_1818): preprotein translocase SecY subunit [K03076]
  NMAA_0459: conserved hypothetical periplasmic protein [K03210]
  secA (NMAA_1229): preprotein translocase SecA subunit [K03070; EC 7.4.2.8]
  ftsY (NMAA_0033): cell division protein FtsY [K03110]
  secB (NMAA_0349): preprotein translocase SecB subunit [K03071]
  ffh (NMAA_1684): signal recognition particle protein (fifty-four homolog) [K03106; EC 3.6.5.4]
